Pathway: Cobalamin transport and metabolism - Aureimonas sp. AU20
KEGG pathway aua04980
Organism: Aureimonas sp. AU20 (Prokaryotes > Bacteria > Alphaproteobacteria > Aureimonas)
Projected from a reference pathway through KEGG orthologs, so not all of it need apply to this organism.
Class: Organismal Systems > Digestive system

## Interactions and regulation (reference wiring, genes placed by orthology)
* M673_16805 [MMAB] activates Cob(II)alamin by binding.
* Cobamide coenzyme activates M673_22590 [MUT].

## Genes
* M673_16805: hypothetical protein [K00798; EC 2.5.1.17]
* M673_22590: methylmalonyl-CoA mutase [K01847; EC 5.4.99.2]
* M673_17090: methionine synthase [K00548; EC 2.1.1.13]
